Arachidonic acid metabolism in Mus musculus
Subsystem of ftINIT_iMiceBrain (BaloniLab/iMiceBrain), a genome-scale metabolic model of Mus musculus. It holds 32 reactions and 53 genes.

reaction | equation | compartment | EC | gene rule | PMID
Arachidonate 12-Lipoxygenase | 15S-Hydroperoxyeicosatetraenoate <=> 14,15-Dihete | cytoplasm | - | Alox12 | -
Arachidonate 5-Lipoxygenase | Oxygen + 2 14,15-Dihete => 2 Lipoxin B4 | cytoplasm | - | - | -
Microsomal Epoxide Hydrolase | Water + 5(S),6(S)-Epoxy-15(S)-Hydroxy-7E,9E,11Z,13E-Eicosatetraenoic Acid Anion <=> Lipoxin B4 | cytoplasm | - | Ephx2 | -
Arachidonate 5-Lipoxygenase | Oxygen + Proton + Nicotinamide Adenine Dinucleotide Phosphate - Reduced + Leukotriene A4 => Water + Nicotinamide Adenine Dinucleotide Phosphate + 5(S),6(S)-Epoxy-15(S)-Hydroxy-7E,9E,11Z,13E-Eicosatetraenoic Acid Anion | cytoplasm | - | Alox12 | -
Microsomal Epoxide Hydrolase | Water + 5(S),6(S)-Epoxy-15(S)-Hydroxy-7E,9E,11Z,13E-Eicosatetraenoic Acid Anion <=> Lipoxin A4 | cytoplasm | - | Ephx2 | -
Carbonyl Reductase (NADPH) | Nicotinamide Adenine Dinucleotide Phosphate + Leukotriene B4 <=> Proton + Nicotinamide Adenine Dinucleotide Phosphate - Reduced + 5-Oxo-12(S)-Hydroxy-Eicosa-6E,8Z,10E,14Z-Tetraenoate | mitochondrion | - | Dhrs4 | -
Unspecific Monooxygenase | Oxygen + Proton + Nicotinamide Adenine Dinucleotide Phosphate - Reduced + Arachidonate => Water + Nicotinamide Adenine Dinucleotide Phosphate + 5,6-Epoxy-8,11,14-eicosatrienoic Acid | cytoplasm | - | Cyp2d22 or Cyp3a41b or Cyp3a11 or Cyp3a41a or Cyp3a44 or Cyp3a16 or Cyp2c55 or Cyp2e1 or Cyp2j6 or Cyp19a1 or Cyp1b1 or Cyp2c66 or Cyp2c65 or Cyp2c38 or Cyp2c29 or Cyp2c39 or Cyp1a1 or Cyp1a2 or Cyp4b1 or Cyp2u1 or Cyp3a25 or Cyp3a13 or Cyp3a59 or Cyp3a57 or Cyp2s1 or Cyp4f40 or Cyp4f14 or Cyp4x1 or Cyp4f15 or Cyp2b10 or Cyp2f2 or Cyp2a4 or Cyp2a5 | -
Unspecific Monooxygenase | Oxygen + Proton + Nicotinamide Adenine Dinucleotide Phosphate - Reduced + Arachidonate => Water + Nicotinamide Adenine Dinucleotide Phosphate + 8,9-Epoxyeicosatrienoic Acid | cytoplasm | - | Cyp2d22 or Cyp3a41b or Cyp3a11 or Cyp3a41a or Cyp3a44 or Cyp3a16 or Cyp2c55 or Cyp2e1 or Cyp2j6 or Cyp19a1 or Cyp1b1 or Cyp2c66 or Cyp2c65 or Cyp2c38 or Cyp2c29 or Cyp2c39 or Cyp1a1 or Cyp1a2 or Cyp4b1 or Cyp2u1 or Cyp3a25 or Cyp3a13 or Cyp3a59 or Cyp3a57 or Cyp2s1 or Cyp4f40 or Cyp4f14 or Cyp4x1 or Cyp4f15 or Cyp2b10 or Cyp2f2 or Cyp2a4 or Cyp2a5 | -
HMR 0950 | Oxygen + Proton + Nicotinamide Adenine Dinucleotide Phosphate - Reduced + Arachidonate => Water + Nicotinamide Adenine Dinucleotide Phosphate + 11,12-Epoxyeicosatrienoic Acid | cytoplasm | - | Cyp2d22 or Cyp3a41b or Cyp3a11 or Cyp3a41a or Cyp3a44 or Cyp3a16 or Cyp2c55 or Cyp2e1 or Cyp2j6 or Cyp19a1 or Cyp1b1 or Cyp2c66 or Cyp2c65 or Cyp2c38 or Cyp2c29 or Cyp2c39 or Cyp1a1 or Cyp1a2 or Cyp4b1 or Cyp2u1 or Cyp3a25 or Cyp3a13 or Cyp3a59 or Cyp3a57 or Cyp2s1 or Cyp4f40 or Cyp4f14 or Cyp4x1 or Cyp4f15 or Cyp2b10 or Cyp2f2 or Cyp2a4 or Cyp2a5 | -
HMR 0954 | Oxygen + Proton + Nicotinamide Adenine Dinucleotide Phosphate - Reduced + Arachidonate => Water + Nicotinamide Adenine Dinucleotide Phosphate + 14,15-Epoxy-5,8,11-Eicosatrienoic Acid | cytoplasm | - | Cyp2d22 or Cyp3a41b or Cyp3a11 or Cyp3a41a or Cyp3a44 or Cyp3a16 or Cyp2c55 or Cyp2e1 or Cyp2j6 or Cyp19a1 or Cyp1b1 or Cyp2c66 or Cyp2c65 or Cyp2c38 or Cyp2c29 or Cyp2c39 or Cyp1a1 or Cyp1a2 or Cyp4b1 or Cyp2u1 or Cyp3a25 or Cyp3a13 or Cyp3a59 or Cyp3a57 or Cyp2s1 or Cyp4f40 or Cyp4f14 or Cyp4x1 or Cyp4f15 or Cyp2b10 or Cyp2f2 or Cyp2a4 or Cyp2a5 | -
Glutathione Peroxidase | 5(S)-Hydroperoxyeicosatetraenoic Acid + 2 Reduced Glutathione => Water + Glutathione Disulfide (Oxidized Glutathione) + 5-Hydroxyeicosatetraenoate | cytoplasm | - | Gpx7 or Prdx6 or Gpx8 or Gpx4 or Gpx2 or Gpx6 or Gpx3 or Gpx5 or Gpx1 | -
Arachidonate 5-Lipoxygenase | Oxygen + 2 5-Hydroxyeicosatetraenoate => 2 5,15-Dihydroxyeicosatetraenoic Acid | cytoplasm | - | - | -
Carbonyl Reductase (NADPH) | Nicotinamide Adenine Dinucleotide Phosphate + 5-Hydroxyeicosatetraenoate <=> Proton + Nicotinamide Adenine Dinucleotide Phosphate - Reduced + 5-Oxo-(6E,8Z,11Z,14Z)-Eicosatetraenoic Acid | cytoplasm | - | Cbr3 or Cbr1 | -
Arachidonate 12-Lipoxygenase | Oxygen + 2 5-Oxo-(6E,8Z,11Z,14Z)-Eicosatetraenoic Acid => 2 5-Oxo-12(S)-Hydroxy-Eicosa-6E,8Z,10E,14Z-Tetraenoate | cytoplasm | - | Alox12 | -
Carbonyl Reductase (NADPH) | Nicotinamide Adenine Dinucleotide Phosphate + Leukotriene B4 <=> Proton + Nicotinamide Adenine Dinucleotide Phosphate - Reduced + 5-Oxo-12(S)-Hydroxy-Eicosa-6E,8Z,10E,14Z-Tetraenoate | cytoplasm | - | Cbr3 or Cbr1 | -
HMR 0979 | Oxygen + 2 5-Oxo-(6E,8Z,11Z,14Z)-Eicosatetraenoic Acid <=> 2 5-Oxo-6-Trans-Leukotriene B4 | cytoplasm | - | - | -
Carbonyl Reductase (NADPH) | Nicotinamide Adenine Dinucleotide Phosphate + 5,12-Dihydroxy-6,8,10,14-Eicosatetraenoic Acid <=> Proton + Nicotinamide Adenine Dinucleotide Phosphate - Reduced + 5-Oxo-(6E,8Z,11Z,14Z)-Eicosatetraenoic Acid | cytoplasm | - | Dhrs4 or Cbr1 or Cbr3 | -
Arachidonate 12-Lipoxygenase | Oxygen + 2 5-Hydroxyeicosatetraenoate => 2 Leukotriene B4 | cytoplasm | - | Alox12 | -
Glutathione Peroxidase | 2 Reduced Glutathione + 5(S)-Hydroperoxyeicosatetraenoic Acid => Water + Glutathione Disulfide (Oxidized Glutathione) + 5-Hydroxyeicosatetraenoate | mitochondrion | - | Gpx7 or Prdx6 or Gpx8 or Gpx4 or Gpx2 or Gpx6 or Gpx3 or Gpx5 or Gpx1 | -
Carbonyl Reductase (NADPH) | Nicotinamide Adenine Dinucleotide Phosphate + 5-Hydroxyeicosatetraenoate <=> Proton + Nicotinamide Adenine Dinucleotide Phosphate - Reduced + 5-Oxo-(6E,8Z,11Z,14Z)-Eicosatetraenoic Acid | mitochondrion | - | Dhrs4 | -
Arachidonate 12-Lipoxygenase | Oxygen + 2 5-Oxo-(6E,8Z,11Z,14Z)-Eicosatetraenoic Acid => 2 5-Oxo-12(S)-Hydroxy-Eicosa-6E,8Z,10E,14Z-Tetraenoate | mitochondrion | - | - | -
Leukotriene-B4 20-Monooxygenase | Oxygen + Proton + Nicotinamide Adenine Dinucleotide Phosphate - Reduced + 5,12-Dihydroxy-6,8,10,14-Eicosatetraenoic Acid => Water + Nicotinamide Adenine Dinucleotide Phosphate + 5,12,20-Trihete | cytoplasm | - | Cyp4f40 or Cyp4f39 or Cyp4f18 or Cyp4f15 or Cyp4f13 | -
Arachidonate 15-Lipoxygenase | Oxygen + Arachidonate => 15S-Hydroperoxyeicosatetraenoate | nucleus | - | Alox15 or Alox8 | -
Arachidonate 15-Lipoxygenase | Arachidonate + Oxygen => 15S-Hydroperoxyeicosatetraenoate | endoplasmic_reticulum | - | Alox15 or Alox8 | -
Arachidonate 15-Lipoxygenase | Oxygen + Arachidonate => 15S-Hydroperoxyeicosatetraenoate | peroxisome | - | Alox15 or Alox8 | -
Arachidonate:Oxygen 12-Oxidoreductase | Arachidonate + Oxygen => 12-Hydroperoxyeicosa-5,8,10,14-tetraenoate | extracellular | - | Alox12 | -
Glutathione Peroxidase | 12-Hydroperoxyeicosa-5,8,10,14-tetraenoate <=> (5Z,9E,14Z)-(8Xi,11R,12S)-11,12-Epoxy-8-Hydroxyicosa-5,9,14-Trienoate | extracellular | - | Gpx5 or Gpx6 or Gpx7 or Gpx3 | -
Arachidonate:Oxygen 12-Oxidoreductase | Arachidonate + Oxygen => 12-Hydroperoxyeicosa-5,8,10,14-tetraenoate | endoplasmic_reticulum | - | Alox12 | -
Arachidonate 12-Lipoxygenase | 2 Reduced Glutathione + 12-Hydroperoxyeicosa-5,8,10,14-tetraenoate => Water + 12-Hydroxyeicosatetraenoate + Glutathione Disulfide (Oxidized Glutathione) | endoplasmic_reticulum | - | Alox12 | -
Arachidonate 5-Lipoxygenase | 2 Proton + Oxygen + 12-Hydroxyeicosatetraenoate => Water + Leukotriene B4 | endoplasmic_reticulum | - | Alox5 | -
Arachidonate 12-Lipoxygenase | 12-Hydroperoxyeicosa-5,8,10,14-tetraenoate + 2 Reduced Glutathione => Water + Glutathione Disulfide (Oxidized Glutathione) + 12-Hydroxyeicosatetraenoate | cytoplasm | - | Alox12 | -
Arachidonate 5-Lipoxygenase | Oxygen + 2 12-Hydroxyeicosatetraenoate => 2 Leukotriene B4 | cytoplasm | - | - | -